A KEGG organism pathway
Organism: Candidatus Phytoplasma sacchari (Prokaryotes > Bacteria > Mycoplasmatota > Phytoplasma)
Derived from the reference map by orthology, which does not show that the pathway is active here.
Only part of this genome's gene assignments is listed here.

Reaction sequence 1
1. Acetyl-CoA <=> Acetyl phosphate. Acetyl-CoA + Orthophosphate <=> CoA + Acetyl phosphate (R00230, EC 2.3.1.8). Catalysed by putative phosphotransacetylase: pduL (O7R10_00390).
2. Acetyl phosphate <=> Acetate. ATP + Acetate <=> ADP + Acetyl phosphate (R00315, EC 2.7.2.1). Catalysed by acetate kinase: O7R10_00900.

Further reactions
* D-Glyceraldehyde 3-phosphate <=> Glycerone phosphate (R01015, EC 5.3.1.1). Catalysed by triosephosphate isomerase (TIM): tpiA (O7R10_00485).
* Glycine <=> L-Serine. 5,10-Methylenetetrahydrofolate + Glycine + H2O <=> Tetrahydrofolate + L-Serine (R00945, EC 2.1.2.1). Catalysed by glycine hydroxymethyltransferase: O7R10_00260.
* D-Fructose 6-phosphate <=> alpha-D-Glucose 6-phosphate. alpha-D-Glucose 6-phosphate <=> D-Fructose 6-phosphate (R13199, EC 5.3.1.9). Catalysed by glucose-6-phosphate isomerase: O7R10_00300.
* alpha-D-Glucose 6-phosphate <=> beta-D-Glucose 6-phosphate (R02739, EC 5.3.1.9). Catalysed by glucose-6-phosphate isomerase: O7R10_00300.
* D-Fructose 6-phosphate <=> D-Fructose 1,6-bisphosphate. ATP + D-Fructose 6-phosphate <=> ADP + D-Fructose 1,6-bisphosphate (R00756, EC 2.7.1.11). Catalysed by 6-phosphofructokinase 1: O7R10_00290.
* Pyruvate <=> Phosphoenolpyruvate. ATP + Pyruvate <=> ADP + Phosphoenolpyruvate (R00200, EC 2.7.1.40). Catalysed by pyruvate kinase: pyk (O7R10_00745).
* Pyruvate <=> Acetyl-CoA. Pyruvate + CoA + NAD+ <=> Acetyl-CoA + CO2 + NADH + H+ (R00209, EC 1.2.1.104). Catalysed by pyruvate dehydrogenase E1 component subunit alpha: pdhA (O7R10_00530); pyruvate dehydrogenase E1 component subunit beta: O7R10_00535; dihydrolipoyl dehydrogenase: lpdA (O7R10_00550).
* 2-Oxoglutarate <=> Succinyl-CoA. 2-Oxoglutarate + CoA + NAD+ <=> Succinyl-CoA + CO2 + NADH + H+ (R08549, EC 1.2.1.105). Catalysed by dihydrolipoyl dehydrogenase: lpdA.
* L-Serine <=> 5,10-Methylenetetrahydromethanopterin. L-Serine + 5,6,7,8-Tetrahydromethanopterin <=> 5,10-Methylenetetrahydromethanopterin + Glycine + H2O (R09099, EC 2.1.2.1). Catalysed by glycine hydroxymethyltransferase: O7R10_00260.
* alpha-D-Glucose 6-phosphate <=> beta-D-Fructose 6-phosphate (R02740, EC 5.3.1.9). Catalysed by glucose-6-phosphate isomerase: O7R10_00300.

Name of this pathway: Microbial metabolism in diverse environments - Candidatus Phytoplasma sacchari
KEGG pathway psah01120
Class: Pathway map

Modules complete in this genome
* Phosphate acetyltransferase-acetate kinase pathway, acetyl-CoA => acetate (M00579)
